Cardiolipin Biosynthesis CL(14:0/14:1(9Z)/16:1(11Z)/24:1(9Z)) (PW008570)

Organism: Saccharomyces cerevisiae S288C
Source: YMDB

Reactions of these enzymes among the pathway's metabolites:
1. PA(14:0/14:1(9Z)) + Hydrogen Ion + Cytidine triphosphate => Pyrophosphate + CDP-DG(14:0/14:1(9Z)); enzyme: Phosphatidate cytidylyltransferase (CDS1), Phosphatidate cytidylyltransferase, mitochondrial (TAM41)
2. CDP-DG(14:0/14:1(9Z)) + Glycerol 3-phosphate => PGP(16:0/16:0) + Hydrogen Ion + Cytidine monophosphate; enzyme: CDP-diacylglycerol--glycerol-3-phosphate 3-phosphatidyltransferase (PGS1)
3. PGP(16:0/16:0) + water => phosphate + PG(16:0/16:0); enzyme: Phosphatidylglycerophosphatase GEP4, mitochondrial (GEP4)
4. PG(16:0/16:0) + CDP-DG(16:1(11Z)/24:1(9Z)) => Cytidine monophosphate + Hydrogen Ion + CL(14:0/14:1(9Z)/16:1(11Z)/24:1(9Z)); enzyme: Cardiolipin synthase (CRD1)
5. CL(14:0/14:1(9Z)/16:1(11Z)/24:1(9Z)) => 1-MLCL(0:0/16:0/16:0/16:0); enzyme: Cld1p (N1P9W4)
6. 2-MLCL(16:0/16:0/16:0/0:0) => CL(14:0/14:1(9Z)/16:1(11Z)/24:1(9Z)); enzyme: Taz1p (N1NWI7)

Proteins:
Probable 1-acyl-sn-glycerol-3-phosphate acyltransferase (SLC1, YDL052C, P33333); Glycerol-3-phosphate O-acyltransferase 1 (GPT1, YBL011W, P32784); Glycerol-3-phosphate O-acyltransferase 2 (GPT2, YKR067W, P36148); Lysophospholipid acyltransferase (ALE1, YOR175C, Q08548); CDP-diacylglycerol--glycerol-3-phosphate 3-phosphatidyltransferase (PGS1, YCL004W, P25578); Phosphatidate cytidylyltransferase (CDS1, YBR029C, P38221); Cardiolipin synthase (CRD1, YDL142C, Q07560); Lipase 5 (TGL5, YOR081C, Q12043); Lipase 4 (TGL4, YKR089C, P36165); Phosphatidylglycerophosphatase GEP4, mitochondrial (GEP4, YHR100C, P38812); Taz1p (N1NWI7); Cld1p (N1P9W4); Mitochondrial distribution and morphology protein 35 (MDM35, YKL053C-A, O60200); Mitochondrial distribution and morphology protein 10 (MDM10, YAL010C, P18409); Maintenance of mitochondrial morphology protein 1 (MMM1, YLL006W, P41800); Mitochondrial distribution and morphology protein 34 (MDM34, YGL219C, P53083); Phosphatidate cytidylyltransferase, mitochondrial (TAM41, YGR046W, P53230); Protein UPS1, mitochondrial (UPS1, YLR193C, Q05776); Lysophosphatidic acid:oleoyl-CoA acyltransferase 1 (LOA1, YPR139C, Q06508); Mitochondrial distribution and morphology protein 12 (MDM12, YOL009C, Q92328)

Metabolites:
Coenzyme A; Glycerol 3-phosphate; Pyrophosphate; LPA(16:0/0:0); Cytidine triphosphate; Palmityl-CoA; Dihydroxyacetone phosphate; Cytidine monophosphate; NADPH; NADP; hexadec-2-enoyl-CoA; palmitoyl-CoA; hydron; water; phosphate; PA(16:0/16:1(9Z)); CL(14:0/14:1(9Z)/16:1(11Z)/24:1(9Z)); 1-MLCL(0:0/16:0/16:0/16:0); 2-MLCL(16:0/16:0/16:0/0:0); CDP-DG(14:0/14:1(9Z)); CDP-DG(16:1(11Z)/24:1(9Z)); PA(14:0/14:1(9Z)); PGP(16:0/16:0); PG(16:0/16:0); Glycerone phosphate